1199191.3 (emmamglass/PATHGENN): One carbon pool by folate
Organism: Legionella pneumophila subsp. pneumophila str. Thunder Bay
12 reactions and 11 genes.
The model file names no subsystems; reactions are grouped by the subsystem or pathway that their identifiers have in BiGG, VMH, KEGG or MetaCyc, so a group may be only a fragment of its pathway.
Identifiers like pstw:DSJ_15975 are KEGG genes, often of other species, which seem to stand in for this genome's matching genes.

- 10-Formyltetrahydrofolate + L-Methionyl-tRNA <=> Tetrahydrofolate + N-Formylmethionyl-tRNA + H+ in the cytosol. 10-Formyltetrahydrofolate:L-methionyl-tRNA N-formyltransferase (EC 2.1.2.9), encoded by pstw:DSJ_15975 or lpn:lpg2594 or thep:DYI95_004580 or exm:U719_10860.
- Folate + 2 NADPH + 2 H+ <=> 2 NADP + Tetrahydrofolate in the cytosol. 5,6,7,8-Tetrahydrofolate:Nadp+ Oxidoreductase (EC 1.5.1.3), encoded by this:HZT40_08735 or lpn:lpg0300.
- NADP + Tetrahydrofolate <=> NADPH + H+ + Dihydrofolate in the cytosol. 5,6,7,8-tetrahydrofolate:NADP+ oxidoreductase (EC 1.5.1.3), encoded by this:HZT40_08735 or lpn:lpg0300.
- NAD + Dihydrofolate <=> NADH + H+ + Folate in the cytosol. Dihydrofolate:NAD+ oxidoreductase (EC 1.5.1.3), encoded by this:HZT40_08735 or lpn:lpg0300.
- 2 NAD + Tetrahydrofolate <=> 2 NADH + 2 H+ + Folate in the cytosol. 5,6,7,8-Tetrahydrofolate:NAD+ oxidoreductase (EC 1.5.1.3), encoded by this:HZT40_08735 or lpn:lpg0300.
- NADP + Dihydrofolate <=> NADPH + H+ + Folate in the cytosol. Dihydrofolate:NADP+ oxidoreductase (EC 1.5.1.3), encoded by this:HZT40_08735 or lpn:lpg0300.
- NADH + H+ + Dihydrofolate <=> NAD + Tetrahydrofolate in the cytosol. 5,6,7,8-Tetrahydrofolate:NAD+ oxidoreductase (EC 1.5.1.3), encoded by this:HZT40_08735 or lpn:lpg0300.
- 2 H+ + Tetrahydrofolate + N-Formyl-GAR <=> H2O + 5-10-Methenyltetrahydrofolate + GAR in the cytosol. N2-Formyl-N1-(5-phospho-D-ribosyl)glycinamide formyltransferase (EC 2.1.2.2), encoded by lpn:lpg1672.
- H+ + 10-Formyltetrahydrofolate <=> H2O + 5-10-Methenyltetrahydrofolate in the cytosol. Methenyltetrahydrofolate Cyclohydrolase (EC 3.5.4.9), encoded by lpn:lpg1297.
- NADPH + 5-10-Methenyltetrahydrofolate <=> NADP + 5-10-Methylenetetrahydrofolate in the cytosol. Methylenetetrahydrofolate Dehydrogenase (Nadp+) (EC 1.5.1.5), encoded by lpn:lpg1297.
- 5-Formyltetrahydrofolate + ATP => 5-10-Methenyltetrahydrofolate + ADP + Phosphate in the cytosol. 5-Formyltetrahydrofolate Cyclo-Ligase (EC 6.3.3.2), encoded by lpil:LIP_0154 or lpn:lpg0593.
- H+ + 5-Formyltetrahydrofolate => H2O + 5-10-Methenyltetrahydrofolate in the cytosol. RXN-6321 (EC 2.1.2.10), encoded by lpn:lpg0118.

Genes: pstw:DSJ_15975, lpn:lpg2594, thep:DYI95_004580, exm:U719_10860, lpil:LIP_0154, lpn:lpg0593, lpn:lpg0118, this:HZT40_08735, lpn:lpg0300, lpn:lpg1672, lpn:lpg1297